Lactobacillus sakei strain J54 (Tjmoutinho/Lactobacillus): Transport
Organism: Latilactobacillus sakei
94 reactions and 67 genes.
The model file names no subsystems; reactions are grouped by the subsystem or pathway that their identifiers have in BiGG, VMH, KEGG or MetaCyc, so a group may be only a fragment of its pathway.

- H2O [cytosol] + ATP [cytosol] + L-methionine R-oxide [extracellular] -> ADP [cytosol] + Phosphate [cytosol] + H+ [cytosol] + L-methionine R-oxide [cytosol]. L-methionine R-oxide transport via ABC system, encoded by 1599__SBML_DOTGSBML_DOT__peg_._1168 and 1599__SBML_DOTGSBML_DOT__peg_._1169.
- H2O [cytosol] + ATP [cytosol] + Pb [cytosol] -> ADP [cytosol] + Phosphate [cytosol] + H+ [cytosol] + Pb [extracellular]. Lead (Pb+2) ABC transporter, encoded by 1599__SBML_DOTGSBML_DOT__peg_._1019 or 1599__SBML_DOTGSBML_DOT__peg_._1493 or 1599__SBML_DOTGSBML_DOT__peg_._1494 or 1599__SBML_DOTGSBML_DOT__peg_._1528 or 1599__SBML_DOTGSBML_DOT__peg_._1859 or 1599__SBML_DOTGSBML_DOT__peg_._443.
- H2O [cytosol] + ATP [cytosol] + L-alanylglycine [extracellular] -> ADP [cytosol] + Phosphate [cytosol] + H+ [cytosol] + L-alanylglycine [cytosol]. oligopeptide-transporting ATPase (EC 3.6.3.23, 3.A.1.5.-), encoded by 1599__SBML_DOTGSBML_DOT__peg_._756 or 1599__SBML_DOTGSBML_DOT__peg_._754 or 1599__SBML_DOTGSBML_DOT__peg_._755 or (1599__SBML_DOTGSBML_DOT__peg_._570 or 1599__SBML_DOTGSBML_DOT__peg_._752).
- H2O [cytosol] + ATP [cytosol] + ala-L-Thr-L [extracellular] -> ADP [cytosol] + Phosphate [cytosol] + H+ [cytosol] + ala-L-Thr-L [cytosol]. Dipeptide transport via ABC system (ala-thr) (EC 3.A.1.5.-), encoded by 1599__SBML_DOTGSBML_DOT__peg_._756 or 1599__SBML_DOTGSBML_DOT__peg_._754 or 1599__SBML_DOTGSBML_DOT__peg_._755 or (1599__SBML_DOTGSBML_DOT__peg_._570 or 1599__SBML_DOTGSBML_DOT__peg_._752).
- H2O [cytosol] + ATP [cytosol] + ala-L-glu-L [extracellular] -> ADP [cytosol] + Phosphate [cytosol] + H+ [cytosol] + ala-L-glu-L [cytosol]. Dipeptide transport via ABC system (ala-glu) (EC 3.A.1.5.-), encoded by 1599__SBML_DOTGSBML_DOT__peg_._756 or 1599__SBML_DOTGSBML_DOT__peg_._754 or 1599__SBML_DOTGSBML_DOT__peg_._755 or (1599__SBML_DOTGSBML_DOT__peg_._570 or 1599__SBML_DOTGSBML_DOT__peg_._752).
- Phosphoenolpyruvate [cytosol] + Salicin [extracellular] <-> Pyruvate [cytosol] + Salicin-6P [cytosol]. salicin transport via PEP:Pyr PTS, encoded by (1599__SBML_DOTGSBML_DOT__peg_._1879 or 1599__SBML_DOTGSBML_DOT__peg_._245) and (1599__SBML_DOTGSBML_DOT__peg_._1879 or 1599__SBML_DOTGSBML_DOT__peg_._245) and (1599__SBML_DOTGSBML_DOT__peg_._1879 or 1599__SBML_DOTGSBML_DOT__peg_._245) and 1599__SBML_DOTGSBML_DOT__peg_._1530.
- Phosphoenolpyruvate [cytosol] + GLUM [extracellular] <-> Pyruvate [cytosol] + D-Glucosamine phosphate [cytosol]. D-glucosamine transport via PEP:Pyr PTS, encoded by 1599__SBML_DOTGSBML_DOT__peg_._1530.
- Phosphoenolpyruvate [cytosol] + D-Fructose [extracellular] <-> Pyruvate [cytosol] + D-fructose-1-phosphate [cytosol]. D-fructose transport via PEP:Pyr PTS, encoded by 1599__SBML_DOTGSBML_DOT__peg_._1097 and 1599__SBML_DOTGSBML_DOT__peg_._1097 and 1599__SBML_DOTGSBML_DOT__peg_._1097 and 1599__SBML_DOTGSBML_DOT__peg_._1530.
- Phosphoenolpyruvate [cytosol] + D-Mannitol [extracellular] <-> Pyruvate [cytosol] + D-mannitol-1-phosphate [cytosol]. mannitol transport via PEP:Pyr PTS, encoded by 1599__SBML_DOTGSBML_DOT__peg_._1530.
- Phosphoenolpyruvate [cytosol] + Maltose [extracellular] <-> Pyruvate [cytosol] + maltose-6-phosphate [cytosol]. maltose transport via PEP:Pyr PTS, encoded by 1599__SBML_DOTGSBML_DOT__peg_._1530.
- Phosphoenolpyruvate [cytosol] + Sucrose [extracellular] <-> Pyruvate [cytosol] + 6-Phosphosucrose [cytosol]. sucrose transport via PEP:Pyr PTS, encoded by 1599__SBML_DOTGSBML_DOT__peg_._1530 and 1599__SBML_DOTGSBML_DOT__peg_._1864 and 1599__SBML_DOTGSBML_DOT__peg_._1864.
- Phosphoenolpyruvate [cytosol] + Dulcose [extracellular] <-> Pyruvate [cytosol] + Galactitol 1-phosphate [cytosol]. Galactitol transport via PEP:Pyr PTS, encoded by 1599__SBML_DOTGSBML_DOT__peg_._1530.
- Phosphoenolpyruvate [cytosol] + N-Acetyl-D-glucosamine [extracellular] <-> Pyruvate [cytosol] + N-Acetyl-D-glucosamine 6-phosphate [cytosol]. N-Acetyl-D-glucosamine transport via PEP:Pyr PTS, encoded by 1599__SBML_DOTGSBML_DOT__peg_._1530 and 1599__SBML_DOTGSBML_DOT__peg_._59 and 1599__SBML_DOTGSBML_DOT__peg_._59.
- Phosphoenolpyruvate [cytosol] + Ursin [extracellular] <-> Pyruvate [cytosol] + Arbutin-6P [cytosol]. arbutin transport via PEP:Pyr PTS, encoded by (1599__SBML_DOTGSBML_DOT__peg_._1879 or 1599__SBML_DOTGSBML_DOT__peg_._245) and (1599__SBML_DOTGSBML_DOT__peg_._1879 or 1599__SBML_DOTGSBML_DOT__peg_._245) and (1599__SBML_DOTGSBML_DOT__peg_._1879 or 1599__SBML_DOTGSBML_DOT__peg_._245) and 1599__SBML_DOTGSBML_DOT__peg_._1530.
- Phosphoenolpyruvate [cytosol] + Sorbitol [extracellular] <-> Pyruvate [cytosol] + Sorbitol 6-phosphate [cytosol]. D-sorbitol transport via PEP:Pyr PTS, encoded by 1599__SBML_DOTGSBML_DOT__peg_._1530.
- Phosphoenolpyruvate [cytosol] + D-Mannose [extracellular] <-> Pyruvate [cytosol] + D-mannose-6-phosphate [cytosol]. D-mannose transport via PEP:Pyr PTS, encoded by 1599__SBML_DOTGSBML_DOT__peg_._471 or (1599__SBML_DOTGSBML_DOT__peg_._1530 and 1599__SBML_DOTGSBML_DOT__peg_._469 and 1599__SBML_DOTGSBML_DOT__peg_._469 and 1599__SBML_DOTGSBML_DOT__peg_._470).
- D-Glucose [extracellular] + Phosphoenolpyruvate [cytosol] <-> Pyruvate [cytosol] + D-glucose-6-phosphate [cytosol]. D-glucose transport via PEP:Pyr PTS, encoded by 1599__SBML_DOTGSBML_DOT__peg_._1530.
- Phosphoenolpyruvate [cytosol] + TRHL [extracellular] <-> Pyruvate [cytosol] + Trehalose 6-phosphate [cytosol]. trehalose transport via PEP:Pyr PTS, encoded by 1599__SBML_DOTGSBML_DOT__peg_._1260 and 1599__SBML_DOTGSBML_DOT__peg_._1260 and 1599__SBML_DOTGSBML_DOT__peg_._1530.
- Phosphoenolpyruvate [cytosol] + CELB [extracellular] <-> Pyruvate [cytosol] + cellobiose 6-phoshate [cytosol]. cellobiose transport via PEP:Pyr PTS, encoded by ((1599__SBML_DOTGSBML_DOT__peg_._1525 or 1599__SBML_DOTGSBML_DOT__peg_._1767) and 1599__SBML_DOTGSBML_DOT__peg_._1604) or 1599__SBML_DOTGSBML_DOT__peg_._371.
- H2O [cytosol] + ATP [cytosol] + Cd2+ [cytosol] -> ADP [cytosol] + Phosphate [cytosol] + H+ [cytosol] + Cd2+ [extracellular]. Cadmium-translocating P-type ATPase (EC 3.6.3.3, 3.6.3.46, 3.A.3.-.-), encoded by 1599__SBML_DOTGSBML_DOT__peg_._1019 or 1599__SBML_DOTGSBML_DOT__peg_._1493 or 1599__SBML_DOTGSBML_DOT__peg_._1494 or 1599__SBML_DOTGSBML_DOT__peg_._1528 or 1599__SBML_DOTGSBML_DOT__peg_._1859 or 1599__SBML_DOTGSBML_DOT__peg_._443.
- H2O [cytosol] -> H2O [extracellular]. H2Ot5, no gene assigned.
- L-Glutamate [extracellular] + Na+ [extracellular] <-> L-Glutamate [cytosol] + Na+ [cytosol]. Na+/glutamate symport, encoded by 1599__SBML_DOTGSBML_DOT__peg_._467.
- H+ [extracellular] + L-Arabinose [extracellular] <-> H+ [cytosol] + L-Arabinose [cytosol]. L-arabinose transport via proton symport, encoded by 1599__SBML_DOTGSBML_DOT__peg_._1937.
- H2O [cytosol] + ATP [cytosol] + Cys-Gly [extracellular] -> ADP [cytosol] + Phosphate [cytosol] + H+ [cytosol] + Cys-Gly [cytosol]. oligopeptide-transporting ATPase (EC 3.6.3.23, 3.A.1.5.-), encoded by 1599__SBML_DOTGSBML_DOT__peg_._756 or 1599__SBML_DOTGSBML_DOT__peg_._754 or 1599__SBML_DOTGSBML_DOT__peg_._755 or (1599__SBML_DOTGSBML_DOT__peg_._570 or 1599__SBML_DOTGSBML_DOT__peg_._752).
- H+ [extracellular] + GLCN [extracellular] <-> H+ [cytosol] + GLCN [cytosol]. D-gluconate transport via proton symport, reversible, encoded by 1599__SBML_DOTGSBML_DOT__peg_._318.
- L-Arginine [extracellular] + Ornithine [cytosol] <-> L-Arginine [cytosol] + Ornithine [extracellular]. arginine/ornithine antiporter, encoded by 1599__SBML_DOTGSBML_DOT__peg_._393 or 1599__SBML_DOTGSBML_DOT__peg_._395 or 1599__SBML_DOTGSBML_DOT__peg_._95.
- H2O [cytosol] + ATP [cytosol] + Gly-Met [extracellular] -> ADP [cytosol] + Phosphate [cytosol] + H+ [cytosol] + Gly-Met [cytosol]. oligopeptide-transporting ATPase (EC 3.6.3.23, 3.A.1.5.-), encoded by 1599__SBML_DOTGSBML_DOT__peg_._756 or 1599__SBML_DOTGSBML_DOT__peg_._754 or 1599__SBML_DOTGSBML_DOT__peg_._755 or (1599__SBML_DOTGSBML_DOT__peg_._570 or 1599__SBML_DOTGSBML_DOT__peg_._752).
- H2O [cytosol] + ATP [cytosol] + Phosphate [extracellular] <-> ADP [cytosol] + 2 Phosphate [cytosol] + H+ [cytosol]. phosphate-transporting ATPase (EC 3.6.3.27, 3.A.1.7.-, 7.3.2.1), encoded by (1599__SBML_DOTGSBML_DOT__peg_._1851 or 1599__SBML_DOTGSBML_DOT__peg_._519) and (1599__SBML_DOTGSBML_DOT__peg_._522 or 1599__SBML_DOTGSBML_DOT__peg_._523) and 1599__SBML_DOTGSBML_DOT__peg_._520 and 1599__SBML_DOTGSBML_DOT__peg_._521.
- H2O [cytosol] + ATP [cytosol] + L-Methionine [extracellular] -> ADP [cytosol] + Phosphate [cytosol] + L-Methionine [cytosol] + H+ [cytosol]. nonpolar-amino-acid-transporting ATPase (EC 3.6.3.22), encoded by 1599__SBML_DOTGSBML_DOT__peg_._1168 and 1599__SBML_DOTGSBML_DOT__peg_._1169.
- H2O [cytosol] + ATP [cytosol] + Choline sulfate [extracellular] -> ADP [cytosol] + Phosphate [cytosol] + H+ [cytosol] + Choline sulfate [cytosol]. Choline ABC transport, encoded by 1599__SBML_DOTGSBML_DOT__peg_._665.
- H2O [cytosol] + ATP [cytosol] + Zn2+ [extracellular] -> ADP [cytosol] + Phosphate [cytosol] + Zn2+ [cytosol] + H+ [cytosol]. zinc transport via ABC system (EC 3.A.1.15.-, 7.2.2.s), encoded by 1599__SBML_DOTGSBML_DOT__peg_._299.
- H2O [cytosol] + ATP [cytosol] + Choline [extracellular] -> ADP [cytosol] + Phosphate [cytosol] + H+ [cytosol] + Choline [cytosol]. choline transport via ABC system, encoded by 1599__SBML_DOTGSBML_DOT__peg_._665.
- H2O [cytosol] + ATP [cytosol] + ala-L-asp-L [extracellular] -> ADP [cytosol] + Phosphate [cytosol] + H+ [cytosol] + ala-L-asp-L [cytosol]. oligopeptide-transporting ATPase (EC 3.6.3.23, 3.A.1.5.-), encoded by 1599__SBML_DOTGSBML_DOT__peg_._756 or 1599__SBML_DOTGSBML_DOT__peg_._754 or 1599__SBML_DOTGSBML_DOT__peg_._755 or (1599__SBML_DOTGSBML_DOT__peg_._570 or 1599__SBML_DOTGSBML_DOT__peg_._752).
- H2O [cytosol] + ATP [cytosol] + Gly-Phe [extracellular] -> ADP [cytosol] + Phosphate [cytosol] + H+ [cytosol] + Gly-Phe [cytosol]. Gly-Phe ABC transporters (EC 3.A.1.5.-), encoded by 1599__SBML_DOTGSBML_DOT__peg_._756 or 1599__SBML_DOTGSBML_DOT__peg_._754 or 1599__SBML_DOTGSBML_DOT__peg_._755 or (1599__SBML_DOTGSBML_DOT__peg_._570 or 1599__SBML_DOTGSBML_DOT__peg_._752).
- L-Serine [extracellular] + H+ [extracellular] <-> L-Serine [cytosol] + H+ [cytosol]. SERt2 (EC 2.A.42.-.-), encoded by 1599__SBML_DOTGSBML_DOT__peg_._152.
- H+ [extracellular] + Xylose [extracellular] <-> H+ [cytosol] + Xylose [cytosol]. D-xylose transport in via proton symport, encoded by 1599__SBML_DOTGSBML_DOT__peg_._1937.
- H2O [cytosol] + ATP [cytosol] + D-Methionine [extracellular] -> ADP [cytosol] + Phosphate [cytosol] + H+ [cytosol] + D-Methionine [cytosol]. D-methionine transport via ABC system (EC 7.4.2.j), encoded by 1599__SBML_DOTGSBML_DOT__peg_._1168 and 1599__SBML_DOTGSBML_DOT__peg_._1169.
- H2O [cytosol] + ATP [cytosol] + Butyro-betaine [extracellular] -> ADP [cytosol] + Phosphate [cytosol] + H+ [cytosol] + Butyro-betaine [cytosol]. Butyro-betaine ABC transport, encoded by (1599__SBML_DOTGSBML_DOT__peg_._1770 or 1599__SBML_DOTGSBML_DOT__peg_._1945) and (1599__SBML_DOTGSBML_DOT__peg_._1771 or 1599__SBML_DOTGSBML_DOT__peg_._1945) and 1599__SBML_DOTGSBML_DOT__peg_._1772.
- H2O [cytosol] + ATP [cytosol] + Gly-Cys [extracellular] -> ADP [cytosol] + Phosphate [cytosol] + H+ [cytosol] + Gly-Cys [cytosol]. Gly-Cys ABC transporters (EC 3.A.1.5.-), encoded by 1599__SBML_DOTGSBML_DOT__peg_._756 or 1599__SBML_DOTGSBML_DOT__peg_._754 or 1599__SBML_DOTGSBML_DOT__peg_._755 or (1599__SBML_DOTGSBML_DOT__peg_._570 or 1599__SBML_DOTGSBML_DOT__peg_._752).
- H+ [extracellular] + XAN [extracellular] <-> H+ [cytosol] + XAN [cytosol]. Xanthine ion-coupled transport (EC 2.A.40.-.-), encoded by 1599__SBML_DOTGSBML_DOT__peg_._14.
- H2O [cytosol] + ATP [cytosol] + Gly-Gln [extracellular] -> ADP [cytosol] + Phosphate [cytosol] + H+ [cytosol] + Gly-Gln [cytosol]. oligopeptide-transporting ATPase (EC 3.6.3.23, 3.A.1.5.-), encoded by 1599__SBML_DOTGSBML_DOT__peg_._756 or 1599__SBML_DOTGSBML_DOT__peg_._754 or 1599__SBML_DOTGSBML_DOT__peg_._755 or (1599__SBML_DOTGSBML_DOT__peg_._570 or 1599__SBML_DOTGSBML_DOT__peg_._752).
- H+ [extracellular] + Allantoin [extracellular] <-> H+ [cytosol] + Allantoin [cytosol]. allantoin transport in via proton symport, encoded by 1599__SBML_DOTGSBML_DOT__peg_._1271.
- H+ [extracellular] + Galactose [extracellular] <-> H+ [cytosol] + Galactose [cytosol]. D-galactose transport in via proton symport, encoded by 1599__SBML_DOTGSBML_DOT__peg_._1937.
- H+ [extracellular] + Cytosine [extracellular] <-> H+ [cytosol] + Cytosine [cytosol]. cytosine transport in via proton symport, encoded by 1599__SBML_DOTGSBML_DOT__peg_._1271.
- H+ [extracellular] + Thiamin [extracellular] <-> H+ [cytosol] + Thiamin [cytosol]. Thiamine transporter, encoded by 1599__SBML_DOTGSBML_DOT__peg_._1271.
- L-Lysine [extracellular] + H+ [extracellular] <-> L-Lysine [cytosol] + H+ [cytosol]. L-lysine reversible transport via proton symport, encoded by 1599__SBML_DOTGSBML_DOT__peg_._1893.
- H2O [cytosol] + ATP [cytosol] + BET [extracellular] -> ADP [cytosol] + Phosphate [cytosol] + H+ [cytosol] + BET [cytosol]. Glycine betaine transport via ABC system (EC 3.A.1.12.-), encoded by ((1599__SBML_DOTGSBML_DOT__peg_._1770 or 1599__SBML_DOTGSBML_DOT__peg_._1945) and (1599__SBML_DOTGSBML_DOT__peg_._1771 or 1599__SBML_DOTGSBML_DOT__peg_._1945) and 1599__SBML_DOTGSBML_DOT__peg_._1772) or 1599__SBML_DOTGSBML_DOT__peg_._1772.
- H2O [cytosol] + ATP [cytosol] + Gly-Tyr [extracellular] -> ADP [cytosol] + Phosphate [cytosol] + H+ [cytosol] + Gly-Tyr [cytosol]. Gly-Try ABC transporters (EC 3.A.1.5.-), encoded by 1599__SBML_DOTGSBML_DOT__peg_._756 or 1599__SBML_DOTGSBML_DOT__peg_._754 or 1599__SBML_DOTGSBML_DOT__peg_._755 or (1599__SBML_DOTGSBML_DOT__peg_._570 or 1599__SBML_DOTGSBML_DOT__peg_._752).
- H2O [cytosol] + ATP [cytosol] + fe3 [extracellular] -> ADP [cytosol] + Phosphate [cytosol] + H+ [cytosol] + fe3 [cytosol]. ATP phosphohydrolase (ferric-ion-transporting) (EC 3.6.3.30, 7.2.2.e), no gene assigned.
- H+ [cytosol] + Na+ [extracellular] <-> H+ [extracellular] + Na+ [cytosol]. Proton sodium antiport, encoded by 1599__SBML_DOTGSBML_DOT__peg_._1779 or (1599__SBML_DOTGSBML_DOT__peg_._1397 or 1599__SBML_DOTGSBML_DOT__peg_._214) or (1599__SBML_DOTGSBML_DOT__peg_._1397 or 1599__SBML_DOTGSBML_DOT__peg_._214).
- Mn2+ [extracellular] + H+ [extracellular] -> Mn2+ [cytosol] + H+ [cytosol]. manganese transport in via proton symport (EC 2.A.55.-.-), encoded by 1599__SBML_DOTGSBML_DOT__peg_._1775 or 1599__SBML_DOTGSBML_DOT__peg_._266.
- Co2+ [cytosol] <-> Co2+ [extracellular]. cobalt transport in/out via permease (no H+), encoded by 1599__SBML_DOTGSBML_DOT__peg_._1983 or 1599__SBML_DOTGSBML_DOT__peg_._37 or 1599__SBML_DOTGSBML_DOT__peg_._495.
- H2O [cytosol] + ATP [cytosol] + ARSENOBETAINE [extracellular] -> ADP [cytosol] + Phosphate [cytosol] + H+ [cytosol] + ARSENOBETAINE [cytosol]. arsenobetaine transport in via ABC system, encoded by (1599__SBML_DOTGSBML_DOT__peg_._1770 or 1599__SBML_DOTGSBML_DOT__peg_._1945) and (1599__SBML_DOTGSBML_DOT__peg_._1771 or 1599__SBML_DOTGSBML_DOT__peg_._1945) and 1599__SBML_DOTGSBML_DOT__peg_._1772.
- H2O [cytosol] + ATP [cytosol] + L-Methionine S-oxide [extracellular] -> ADP [cytosol] + Phosphate [cytosol] + H+ [cytosol] + L-Methionine S-oxide [cytosol]. L-methionine S-oxide transport via ABC system, encoded by 1599__SBML_DOTGSBML_DOT__peg_._1168 and 1599__SBML_DOTGSBML_DOT__peg_._1169.
- H2O [cytosol] + ATP [cytosol] + Hg2+ [cytosol] -> ADP [cytosol] + Phosphate [cytosol] + H+ [cytosol] + Hg2+ [extracellular]. Mercury (Hg+2) ABC transporter, encoded by 1599__SBML_DOTGSBML_DOT__peg_._1019 or 1599__SBML_DOTGSBML_DOT__peg_._1493 or 1599__SBML_DOTGSBML_DOT__peg_._1494 or 1599__SBML_DOTGSBML_DOT__peg_._1528 or 1599__SBML_DOTGSBML_DOT__peg_._1859 or 1599__SBML_DOTGSBML_DOT__peg_._443.
- H2O [cytosol] + ATP [cytosol] + Ala-Leu [extracellular] -> ADP [cytosol] + Phosphate [cytosol] + H+ [cytosol] + Ala-Leu [cytosol]. oligopeptide-transporting ATPase (EC 3.6.3.23, 3.A.1.5.-), encoded by 1599__SBML_DOTGSBML_DOT__peg_._756 or 1599__SBML_DOTGSBML_DOT__peg_._754 or 1599__SBML_DOTGSBML_DOT__peg_._755 or (1599__SBML_DOTGSBML_DOT__peg_._570 or 1599__SBML_DOTGSBML_DOT__peg_._752).
- H2O [cytosol] + ATP [cytosol] + gly-asp-L [extracellular] -> ADP [cytosol] + Phosphate [cytosol] + H+ [cytosol] + gly-asp-L [cytosol]. oligopeptide-transporting ATPase (EC 3.6.3.23), encoded by 1599__SBML_DOTGSBML_DOT__peg_._756 or 1599__SBML_DOTGSBML_DOT__peg_._754 or 1599__SBML_DOTGSBML_DOT__peg_._755 or (1599__SBML_DOTGSBML_DOT__peg_._570 or 1599__SBML_DOTGSBML_DOT__peg_._752).
- H2O [cytosol] + ATP [cytosol] + D-Ribose [extracellular] -> ADP [cytosol] + Phosphate [cytosol] + H+ [cytosol] + D-Ribose [cytosol]. monosaccharide-transporting ATPase (EC 3.6.3.17), encoded by 1599__SBML_DOTGSBML_DOT__peg_._196.
- H+ [extracellular] + HYXN [extracellular] <-> H+ [cytosol] + HYXN [cytosol]. Hypoxanthine ion-coupled transport, encoded by 1599__SBML_DOTGSBML_DOT__peg_._1742 or 1599__SBML_DOTGSBML_DOT__peg_._64 or 1599__SBML_DOTGSBML_DOT__peg_._87.
- H2O [cytosol] + ATP [cytosol] + crotonobetaine [extracellular] -> ADP [cytosol] + Phosphate [cytosol] + H+ [cytosol] + crotonobetaine [cytosol]. Crotono-betaine ABC transport, encoded by (1599__SBML_DOTGSBML_DOT__peg_._1770 or 1599__SBML_DOTGSBML_DOT__peg_._1945) and (1599__SBML_DOTGSBML_DOT__peg_._1771 or 1599__SBML_DOTGSBML_DOT__peg_._1945) and 1599__SBML_DOTGSBML_DOT__peg_._1772.
- H2O [cytosol] + ATP [cytosol] + gly-pro-L [extracellular] -> ADP [cytosol] + Phosphate [cytosol] + H+ [cytosol] + gly-pro-L [cytosol]. Dipeptide transport via ABC system (gly-pro-L) (EC 3.A.1.5.-), encoded by 1599__SBML_DOTGSBML_DOT__peg_._756 or 1599__SBML_DOTGSBML_DOT__peg_._754 or 1599__SBML_DOTGSBML_DOT__peg_._755 or (1599__SBML_DOTGSBML_DOT__peg_._570 or 1599__SBML_DOTGSBML_DOT__peg_._752).
- H2O [cytosol] + ATP [cytosol] + Gly-Leu [extracellular] -> ADP [cytosol] + Phosphate [cytosol] + H+ [cytosol] + Gly-Leu [cytosol]. Gly-Leu ABC transporters (EC 3.A.1.5.-), encoded by 1599__SBML_DOTGSBML_DOT__peg_._756 or 1599__SBML_DOTGSBML_DOT__peg_._754 or 1599__SBML_DOTGSBML_DOT__peg_._755 or (1599__SBML_DOTGSBML_DOT__peg_._570 or 1599__SBML_DOTGSBML_DOT__peg_._752).
- H2O [cytosol] + ATP [cytosol] + BIOT [extracellular] -> ADP [cytosol] + Phosphate [cytosol] + H+ [cytosol] + BIOT [cytosol]. Biotin ABC transporter, encoded by 1599__SBML_DOTGSBML_DOT__peg_._879.
- H2O [cytosol] + ATP [cytosol] + Mn2+ [extracellular] -> ADP [cytosol] + Phosphate [cytosol] + Mn2+ [cytosol] + H+ [cytosol]. ABC-type manganese permease complex (EC 3.6.3.35, 3.A.1.15.-, 7.2.2.c), encoded by 1599__SBML_DOTGSBML_DOT__peg_._173 and 1599__SBML_DOTGSBML_DOT__peg_._174 and 1599__SBML_DOTGSBML_DOT__peg_._175.
- O2 [extracellular] <-> O2 [cytosol]. O2 transport via diffusion, no gene assigned.
- H2O [cytosol] + ATP [cytosol] + gly-glu-L [extracellular] -> ADP [cytosol] + Phosphate [cytosol] + H+ [cytosol] + gly-glu-L [cytosol]. Dipeptide transport via ABC system (gly-glu), encoded by 1599__SBML_DOTGSBML_DOT__peg_._756 or 1599__SBML_DOTGSBML_DOT__peg_._754 or 1599__SBML_DOTGSBML_DOT__peg_._755 or (1599__SBML_DOTGSBML_DOT__peg_._570 or 1599__SBML_DOTGSBML_DOT__peg_._752).
- H2O [cytosol] + ATP [cytosol] + Ala-Gln [extracellular] -> ADP [cytosol] + Phosphate [cytosol] + H+ [cytosol] + Ala-Gln [cytosol]. oligopeptide-transporting ATPase (EC 3.6.3.23, 3.A.1.5.-), encoded by 1599__SBML_DOTGSBML_DOT__peg_._756 or 1599__SBML_DOTGSBML_DOT__peg_._754 or 1599__SBML_DOTGSBML_DOT__peg_._755 or (1599__SBML_DOTGSBML_DOT__peg_._570 or 1599__SBML_DOTGSBML_DOT__peg_._752).
- H+ [extracellular] + Uracil [extracellular] <-> H+ [cytosol] + Uracil [cytosol]. Uracil permease (EC 2.A.40.-.-), encoded by 1599__SBML_DOTGSBML_DOT__peg_._1271 or 1599__SBML_DOTGSBML_DOT__peg_._1001.
- H2O [cytosol] + ATP [cytosol] + met-L-ala-L [extracellular] -> ADP [cytosol] + Phosphate [cytosol] + H+ [cytosol] + met-L-ala-L [cytosol]. Dipeptide transport via ABC system (met-ala) (EC 3.A.1.5.-), encoded by 1599__SBML_DOTGSBML_DOT__peg_._756 or 1599__SBML_DOTGSBML_DOT__peg_._754 or 1599__SBML_DOTGSBML_DOT__peg_._755 or (1599__SBML_DOTGSBML_DOT__peg_._570 or 1599__SBML_DOTGSBML_DOT__peg_._752).
- H2O [cytosol] + ATP [cytosol] + gly-asn-L [extracellular] -> ADP [cytosol] + Phosphate [cytosol] + H+ [cytosol] + gly-asn-L [cytosol]. Dipeptide transport via ABC system (gly-asn) (EC 3.A.1.5.-), encoded by 1599__SBML_DOTGSBML_DOT__peg_._756 or 1599__SBML_DOTGSBML_DOT__peg_._754 or 1599__SBML_DOTGSBML_DOT__peg_._755 or (1599__SBML_DOTGSBML_DOT__peg_._570 or 1599__SBML_DOTGSBML_DOT__peg_._752).
- K+ [extracellular] <-> K+ [cytosol]. Potassium uptake (EC 1.A.1.-.-), encoded by 1599__SBML_DOTGSBML_DOT__peg_._431.
- H2O [cytosol] + ATP [cytosol] + Ala-His [extracellular] -> ADP [cytosol] + Phosphate [cytosol] + H+ [cytosol] + Ala-His [cytosol]. oligopeptide-transporting ATPase (EC 3.6.3.23, 3.A.1.5.-), encoded by 1599__SBML_DOTGSBML_DOT__peg_._756 or 1599__SBML_DOTGSBML_DOT__peg_._754 or 1599__SBML_DOTGSBML_DOT__peg_._755 or (1599__SBML_DOTGSBML_DOT__peg_._570 or 1599__SBML_DOTGSBML_DOT__peg_._752).
- CO2 [extracellular] <-> CO2 [cytosol]. CO2 transporter via diffusion, no gene assigned.
- Sulfate [extracellular] + H+ [extracellular] -> Sulfate [cytosol] + H+ [cytosol]. sulfate transport in via proton symport (EC 2.A.53.-.-), no gene assigned.
- H+ [extracellular] + ocdca [extracellular] -> H+ [cytosol] + ocdca [cytosol]. Octadecanoate transport via proton symport, no gene assigned.
- H2O [cytosol] + ATP [cytosol] + Spermidine [extracellular] -> ADP [cytosol] + Phosphate [cytosol] + H+ [cytosol] + Spermidine [cytosol]. spermidine transport via ABC system (EC 3.6.3.31), no gene assigned.
- H2O [cytosol] + ATP [cytosol] + Heme [extracellular] -> ADP [cytosol] + Phosphate [cytosol] + Heme [cytosol] + H+ [cytosol]. Heme transport via ABC system, no gene assigned.
- H+ [extracellular] + L-Isoleucine [extracellular] -> H+ [cytosol] + L-Isoleucine [cytosol]. Branched chain amino acid:H+ symporter (Isoleucine), no gene assigned.
- H+ [extracellular] + Folate [extracellular] -> H+ [cytosol] + Folate [cytosol]. folate transport via proton simport, no gene assigned.
- Ca2+ [extracellular] + H+ [cytosol] -> Ca2+ [cytosol] + H+ [extracellular]. calcium transport in/out via proton antiporter (EC 2.A.19.-.-), no gene assigned.
- L-Arginine [extracellular] + H+ [extracellular] -> L-Arginine [cytosol] + H+ [cytosol]. ARGt2, no gene assigned.
- NADP [extracellular] -> NADP [cytosol]. NADP transporter, no gene assigned.
- CoA [extracellular] -> CoA [cytosol]. CoA transporter, no gene assigned.
- H+ [extracellular] + Putrescine [extracellular] -> H+ [cytosol] + Putrescine [cytosol]. Transport of putrescine, extracellular, no gene assigned.
- Menaquinone 7 [extracellular] -> Menaquinone 7 [cytosol]. Menaquinone transport, no gene assigned.
- H+ [extracellular] + L-Valine [extracellular] -> H+ [cytosol] + L-Valine [cytosol]. L-valine transport in via proton symport, no gene assigned.
- Cl- [extracellular] -> Cl- [cytosol]. chlorideion transport out via diffusion, no gene assigned.
- H2O [cytosol] + ATP [cytosol] + meso-2,6-Diaminopimelate [extracellular] -> ADP [cytosol] + Phosphate [cytosol] + H+ [cytosol] + meso-2,6-Diaminopimelate [cytosol]. M-diaminopimelic acid ABC transport (EC 7.4.2.-), no gene assigned.
- H+ [extracellular] + Riboflavin [extracellular] -> H+ [cytosol] + Riboflavin [cytosol]. riboflavin transport in via proton symport, no gene assigned.
- L-Tryptophan [extracellular] + H+ [extracellular] -> L-Tryptophan [cytosol] + H+ [cytosol]. L-tryptophan transport in via proton symport (EC 2.A.3.1.-), no gene assigned.
- H2O [cytosol] + ATP [cytosol] + Cu2+ [extracellular] -> ADP [cytosol] + Phosphate [cytosol] + Cu2+ [cytosol] + H+ [cytosol]. Copper transport via ABC system, encoded by 1599__SBML_DOTGSBML_DOT__peg_._1019 or 1599__SBML_DOTGSBML_DOT__peg_._1493 or 1599__SBML_DOTGSBML_DOT__peg_._1494 or 1599__SBML_DOTGSBML_DOT__peg_._1528 or 1599__SBML_DOTGSBML_DOT__peg_._1859 or 1599__SBML_DOTGSBML_DOT__peg_._443.
- H2O [cytosol] + ATP [cytosol] + Cu2+ [cytosol] -> ADP [cytosol] + Phosphate [cytosol] + Cu2+ [extracellular] + H+ [cytosol]. Copper-transporting ATPase (EC 3.6.3.-, 3.6.3.4, 3.A.3.-.-), encoded by 1599__SBML_DOTGSBML_DOT__peg_._1019 or 1599__SBML_DOTGSBML_DOT__peg_._1493 or 1599__SBML_DOTGSBML_DOT__peg_._1494 or 1599__SBML_DOTGSBML_DOT__peg_._1528 or 1599__SBML_DOTGSBML_DOT__peg_._1859 or 1599__SBML_DOTGSBML_DOT__peg_._443.
- H2O [cytosol] + ATP [cytosol] + Mg [extracellular] -> ADP [cytosol] + Phosphate [cytosol] + H+ [cytosol] + Mg [cytosol]. Mg2+-importing ATPase (EC 3.6.3.2, 7.2.2.m), no gene assigned.
- Mg [cytosol] <-> Mg [extracellular]. magnesium transport in/out via permease (no H+) (EC 1.A.35.-.-), encoded by 1599__SBML_DOTGSBML_DOT__peg_._1983 or 1599__SBML_DOTGSBML_DOT__peg_._37 or 1599__SBML_DOTGSBML_DOT__peg_._495.